output (mishakula-group/BioEMMA_article): menaquinol-10 biosynthesis
Organism: an organism or community that the file does not name
5 reactions and 2 genes.

- S-Adenosyl-L-methionine + Demethylphylloquinone -> H+ + S-Adenosyl-homocysteine + Vitamin K1 in the cytosol. rxn04674 (EC 2.1.1.163), encoded by BJKHBEAE_03108.
- 1-4-Dihydroxy-2-naphthoate + Farnesylfarnesylgeraniol -> PPi + CO2 + 2-Demethylmenaquinol 8 in the cytosol. 1,4-dihydroxy-2-naphthoate octaprenyltransferase (EC 2.5.1.74), encoded by BJKHBEAE_03226.
- S-Adenosyl-L-methionine + 2-Demethylmenaquinol 8 -> H+ + S-Adenosyl-homocysteine + Menaquinol 8 in the cytosol. S-adenosylmethione:2-demthylmenaquinole methyltransferase (menaquinone 8) (EC 2.1.1.163), encoded by BJKHBEAE_03108.
- 1-4-Dihydroxy-2-naphthoate + all-trans-Hexaprenyl diphosphate -> PPi + CO2 + 2-[(2E,6E,10E,14E,18E)-3,7,11,15,19,23-hexamethyltetracosa-2,6,10,14,18,22-hexaen-1-yl]naphthalene-1,4-diol in the cytosol. 1-4-dihydroxy-2-naphthoate-hexaprenyltransferase (EC 2.5.1.74), encoded by BJKHBEAE_03226.
- S-Adenosyl-L-methionine + 2-[(2E,6E,10E,14E,18E)-3,7,11,15,19,23-hexamethyltetracosa-2,6,10,14,18,22-hexaen-1-yl]naphthalene-1,4-diol -> H+ + S-Adenosyl-homocysteine + Menaquinol6 in the cytosol. RXN-9220 (EC 2.1.1.163), encoded by BJKHBEAE_03108.

Genes: BJKHBEAE_03108, BJKHBEAE_03226